A KEGG organism pathway
Organism: Pantoea sp. PSNIH1 (Prokaryotes > Bacteria > Enterobacteria > Pantoea)
Projected from a reference pathway through KEGG orthologs, so not all of it need apply to this organism.

[Interactions and regulation (reference wiring, genes placed by orthology)]
  Orthophosphate is linked to phoR (relation type not given).
  phoR activates PSNIH1_09375 [phoB] by phosphorylation.
  PSNIH1_09375 [phoB] induces expression of PSNIH1_15000 [ALP].
  Magnesium cation is linked to PSNIH1_12045 [phoQ] (relation type not given).
  PSNIH1_12045 [phoQ] activates PSNIH1_12050 [phoP] by phosphorylation.
  Polymyxin B is linked to PSNIH1_12045 [phoQ] (relation type not given).
  Potassium cation is linked to envZ (relation type not given).
  envZ activates ompR by phosphorylation.
  ompR induces expression of PSNIH1_16380 [ompC] and PSNIH1_11270 [ompF].
  PSNIH1_13720 [rstB] activates PSNIH1_13715 [rstA] by phosphorylation.
  cpxA activates PSNIH1_05320 [cpxR] by phosphorylation.
  PSNIH1_05320 [cpxR] induces expression of PSNIH1_08670 [degP] and PSNIH1_03670 [mzrA].
  PSNIH1_03670 [mzrA] activates envZ.
  D-Glucose is linked to the complex of PSNIH1_16440 [rcsC] + PSNIH1_08825 [rcsF] (relation type not given).
  The complex of PSNIH1_16440 [rcsC] + PSNIH1_08825 [rcsF] activates PSNIH1_16430 [rcsD] by phosphorylation.
  PSNIH1_16430 [rcsD] activates the complex of PSNIH1_15440 [rcsA] + PSNIH1_16435 [rcsB]/PSNIH1_03625 [rcsB] by phosphorylation.
  PSNIH1_11575 [sdiA] activates sirA.
  PSNIH1_01900 [csrA] induces expression of PSNIH1_02085 [barA].
  PSNIH1_02085 [barA] activates sirA by phosphorylation.
  Fe3+ is linked to PSNIH1_07590 [basS] (relation type not given).
  PSNIH1_07590 [basS] activates PSNIH1_07595 [basR] by phosphorylation.
  PSNIH1_07595 [basR] induces expression of PSNIH1_p00685 [arnB].
  Copper is linked to PSNIH1_p01590 [cusS] (relation type not given).
  PSNIH1_p01590 [cusS] activates PSNIH1_p01595 [cusR] by phosphorylation.
  PSNIH1_16070 [baeS] activates PSNIH1_16075 [baeR] by phosphorylation.
  PSNIH1_16075 [baeR] induces expression of PSNIH1_16065 [mdtD] and PSNIH1_01130 [acrD].
  PSNIH1_16075 [baeR] represses expression of PSNIH1_16050 [mdtA], PSNIH1_16055 [mdtB] and PSNIH1_16060 [mdtC].
  PSNIH1_10455 [fimZ] induces expression of ampC.
  L-Noradrenaline/L-Adrenaline activates PSNIH1_05730 [qseC].
  PSNIH1_05730 [qseC] activates PSNIH1_05725 [qseB] by phosphorylation.
  PSNIH1_05725 [qseB] induces expression of PSNIH1_09155 [fliC]/PSNIH1_15155 [fliC], fliA, PSNIH1_12325 [motA], PSNIH1_12315 [flhD] and PSNIH1_12320 [flhC].
  Potassium cation activates PSNIH1_04915 [kdpD].
  PSNIH1_04915 [kdpD] activates PSNIH1_10265 [kdpE] by phosphorylation.
  PSNIH1_10265 [kdpE] induces expression of PSNIH1_04930 [kdpA], PSNIH1_04925 [kdpB], PSNIH1_04920 [kdpC] and PSNIH1_04935 [kdpF].
  Ubiquinone/Menaquinone/2-Demethylmenaquinone inhibits PSNIH1_07465 [arcB].
  PSNIH1_07465 [arcB] activates PSNIH1_08115 [arcA] by phosphorylation.
  PSNIH1_00185 [tctE] activates PSNIH1_00190 [tctD] by phosphorylation.
  PSNIH1_00190 [tctD] induces expression of PSNIH1_00205 [tctA], PSNIH1_00200 [tctB] and PSNIH1_00195 [tctC].
  PSNIH1_08690 [glnD] activates PSNIH1_01445 [glnB].
  PSNIH1_01445 [glnB] activates glnL.
  glnL activates glnG by phosphorylation.
  glnG induces expression of glnA.
  Nitrogen is linked to glnL (relation type not given).
  L-Noradrenaline/L-Adrenaline is linked to PSNIH1_05730 [qseC] (relation type not given).
  PSNIH1_05730 [qseC] indirectly activates PSNIH1_01460 [glrK].
  PSNIH1_01460 [glrK] activates the complex of PSNIH1_01450 [glrR] + PSNIH1_07495 [rpoN] by phosphorylation.
  The complex of PSNIH1_12335 [cheA] + PSNIH1_07225 [aer] group (PSNIH1_07225 [aer], PSNIH1_12355 [tsr], PSNIH1_12345 [tsr], PSNIH1_12350 [tsr], PSNIH1_03810 [tsr], PSNIH1_p00915 [tar], PSNIH1_15445 [trg], PSNIH1_p00400 [trg], PSNIH1_03905 [mcp], PSNIH1_10700 [mcp], PSNIH1_02785 [mcp], PSNIH1_09180 [mcp], PSNIH1_13660 [mcp], PSNIH1_p00610 [mcp], PSNIH1_p00970 [mcp]) + PSNIH1_12340 [cheW] activates PSNIH1_12370 [cheY], PSNIH1_12365 [cheB] and PSNIH1_09185 [cheV] by phosphorylation.
  PSNIH1_12365 [cheB] inhibits PSNIH1_07225 [aer] group by demethylation.
  PSNIH1_12360 [cheR] activates PSNIH1_07225 [aer] group by methylation.
  Fumarate is linked to PSNIH1_12220 [dcuS] (relation type not given).
  PSNIH1_12220 [dcuS] activates PSNIH1_12215 [dcuR] by phosphorylation.
  PSNIH1_11800 [flgM] inhibits fliA.

[Genes]
  phoR (PSNIH1_09380): phosphate regulon sensor protein [K07636; EC 2.7.13.3]
  PSNIH1_09375: transcriptional regulator PhoB [K07657]
  PSNIH1_15000: alkaline phosphatase [K01077; EC 3.1.3.1]
  PSNIH1_09385: phosphate ABC transporter substrate-binding protein [K02040]
  PSNIH1_05830: phosphate ABC transporter substrate-binding protein [K02040]
  PSNIH1_12045: sensor protein PhoQ [K07637; EC 2.7.13.3]
  PSNIH1_12050: transcriptional regulator [K07660]
  envZ (PSNIH1_04690): osmolarity sensor protein [K07638; EC 2.7.13.3]
  ompR (PSNIH1_04695): osmolarity response regulator [K07659]
  PSNIH1_16380: membrane protein [K09475]
  PSNIH1_11270: porin [K09476]
  cpxA (PSNIH1_05325): two-component sensor protein [K07640; EC 2.7.13.3]
  PSNIH1_05320: transcriptional regulator [K07662]
  PSNIH1_03670: modulator protein [K25864]
  PSNIH1_13720: sensor protein RstB [K07639; EC 2.7.13.3]
  PSNIH1_13715: transcriptional regulator [K07661]
  PSNIH1_08670: serine endoprotease [K04771; EC 3.4.21.107]
  PSNIH1_16070: histidine kinase [K07642; EC 2.7.13.3]
  PSNIH1_16075: transcriptional regulator [K07664]
  PSNIH1_16050: multidrug transporter [K07799]
  PSNIH1_16055: multidrug transporter [K07788]
  PSNIH1_16060: multidrug transporter [K07789]
  PSNIH1_16065: transporter [K18326]
  PSNIH1_01130: multidrug transporter [K18324]
  PSNIH1_07590: sensor protein BasS/PmrB [K07643; EC 2.7.13.3]
  PSNIH1_07595: XRE family transcriptional regulator [K07771]
  PSNIH1_p00685: UDP-4-amino-4-deoxy-L-arabinose-oxoglutarate aminotransferase [K07806; EC 2.6.1.87]
  PSNIH1_p01590: histidine kinase [K07644; EC 2.7.13.3]
  PSNIH1_p01595: transcriptional regulatory protein PcoR [K07665]
  PSNIH1_05730: sensor protein QseC [K07645; EC 2.7.13.3]
  PSNIH1_05725: transcriptional regulator [K07666]
  PSNIH1_12315: transcriptional regulator [K02403]
  PSNIH1_12320: transcriptional regulator [K02402]
  PSNIH1_09155: hypothetical protein [K02406]
  PSNIH1_15155: flagellin [K02406]
  fliA (PSNIH1_15145): flagellar biosynthesis sigma factor [K02405]
  PSNIH1_12325: flagellar motor protein MotA [K02556]
  PSNIH1_04915: sensor protein KdpD [K07646; EC 2.7.13.3]
  PSNIH1_10265: transcriptional regulator [K07667]
  PSNIH1_04930: potassium-transporting ATPase subunit A [K01546]
  PSNIH1_04925: potassium-transporting ATPase subunit B [K01547; EC 7.2.2.6]
  PSNIH1_04920: potassium-transporting ATPase subunit C [K01548]
  PSNIH1_04935: hypothetical protein [K01545]
  PSNIH1_07465: aerobic respiration control sensor protein ArcB [K07648; EC 2.7.13.3]
  PSNIH1_08115: TorR family transcriptional regulator [K07773]
  PSNIH1_00185: histidine kinase [K07649; EC 2.7.13.3]
  PSNIH1_00190: transcriptional regulator [K07774]
  PSNIH1_00205: tripartite tricarboxylate transporter TctA [K07793]
  PSNIH1_00200: membrane protein [K07794]
  PSNIH1_00195: tricarboxylic transport membrane protein [K07795]
  dnaA (PSNIH1_05905): chromosomal replication initiation protein [K02313]
  PSNIH1_12220: histidine kinase [K07701; EC 2.7.13.3]
  PSNIH1_12215: transcriptional regulator [K07703]
  PSNIH1_16150: malate dehydrogenase [K00027; EC 1.1.1.38]
  PSNIH1_08825: membrane protein [K06080]
  PSNIH1_16440: histidine kinase [K07677; EC 2.7.13.3]
  PSNIH1_16430: tRNA(5-methylaminomethyl-2-thiouridylate) methyltransferase [K07676; EC 2.7.13.3]
  PSNIH1_15440: capsule biosynthesis protein CapA [K07781]
  PSNIH1_16435: transcriptional regulator [K07687]
  PSNIH1_03625: LuxR family transcriptional regulator [K07687]
  PSNIH1_02085: histidine kinase [K07678; EC 2.7.13.3]
  sirA (PSNIH1_11590): response regulator [K07689]
  PSNIH1_11575: LuxR family transcriptional regulator [K07782]
  PSNIH1_01900: carbon storage regulator [K03563]
  PSNIH1_10450: BvgS [K07679; EC 2.7.13.3]
  PSNIH1_10455: feruloyl-CoA synthase [K07688]
  ampC (PSNIH1_13500): beta-lactamase/D-alanine carboxypeptidase [K01467; EC 3.5.2.6]
  PSNIH1_02875: fimbrial protein [K27078]
  PSNIH1_02860: fimbrial protein [K27078]
  PSNIH1_02855: polyketide synthase [K27078]
  PSNIH1_02865: CsuC protein [K07346]
  PSNIH1_02870: fimbrial assembly protein [K07347]
  PSNIH1_16225: fimbrial protein [K07347]
  PSNIH1_08690: protein-PII uridylyltransferase [K00990; EC 2.7.7.59]
  PSNIH1_01445: nitrogen regulatory protein P-II 1 [K04751]
  glnL (PSNIH1_05610): nitrogen regulation protein NR(II) [K07708; EC 2.7.13.3]
  glnG (PSNIH1_05615): nitrogen regulation protein NR(I) [K07712]
  glnA (PSNIH1_05605): glutamine synthetase [K01915; EC 6.3.1.2]
  PSNIH1_06215: C4-dicarboxylate transporter [K11103]
  PSNIH1_07495: RNA polymerase factor sigma-54 [K03092]
  PSNIH1_01460: histidine kinase [K07711; EC 2.7.13.3]
  PSNIH1_01450: response regulator GlrR [K07715]
  PSNIH1_12360: chemotaxis protein CheR [K00575; EC 2.1.1.80]
  PSNIH1_03905: chemotaxis protein [K03406]
  PSNIH1_10700: chemotaxis protein [K03406]
  PSNIH1_02785: pili assembly chaperone [K03406]
  PSNIH1_09180: chemotaxis protein [K03406]
  PSNIH1_13660: chemotaxis protein [K03406]
  PSNIH1_p00610: chemotaxis protein [K03406]
  PSNIH1_p00970: chemotaxis protein [K03406]
  PSNIH1_12355: chemotaxis protein [K05874]
  PSNIH1_12345: chemotaxis protein [K05874]
  PSNIH1_12350: chemotaxis protein [K05874]
  PSNIH1_03810: chemotaxis protein [K05874]
  PSNIH1_p00915: Tar [K05875]
  PSNIH1_15445: chemotaxis protein [K05876]
  PSNIH1_p00400: Tar [K05876]
  PSNIH1_07225: aerotaxis receptor Aer [K03776]
  PSNIH1_12340: chemotaxis protein CheW [K03408]
  PSNIH1_12335: chemotaxis protein CheA [K03407; EC 2.7.13.3]
  PSNIH1_12370: chemotaxis protein CheY [K03413]
  PSNIH1_12365: chemotaxis protein [K03412; EC 3.1.1.61, 3.5.1.44]
  PSNIH1_09185: chemotaxis protein CheV [K03415]
  artP (PSNIH1_10110): arginine transporter ATP-binding subunit [K10004; EC 7.4.2.1]
  PSNIH1_10115: amino acid ABC transporter permease [K10002]
  PSNIH1_10120: amino acid ABC transporter permease [K10003]
  PSNIH1_10125: amino acid transporter [K10001]
  PSNIH1_04565: Crp/Fnr family transcriptional regulator [K10914]
  PSNIH1_13980: enoyl-CoA hydratase [K13816]
  PSNIH1_p01430: glutaminase [K01425; EC 3.5.1.2]
  PSNIH1_02705: cytochrome D ubiquinol oxidase subunit I [K00425; EC 7.1.1.7]
  PSNIH1_10370: cytochrome d terminal oxidase subunit 1 [K00425; EC 7.1.1.7]
  PSNIH1_p01995: cytochrome D ubiquinol oxidase subunit I [K00425; EC 7.1.1.7]
  PSNIH1_02700: ubiquinol oxidase subunit II [K00426; EC 7.1.1.7]
  PSNIH1_10375: cytochrome d ubiquinol oxidase subunit 2 [K00426; EC 7.1.1.7]
  PSNIH1_p02000: hypothetical protein [K00426; EC 7.1.1.7]
  PSNIH1_02975: membrane protein [K12340]
  PSNIH1_09035: polysaccharide export protein Wza [K01991]
  PSNIH1_15995: polysaccharide export protein Wza [K01991]
  PSNIH1_15990: protein tyrosine phosphatase [K25307; EC 3.1.3.48]
  PSNIH1_15985: tyrosine protein kinase [K16692; EC 2.7.10.3]
  PSNIH1_06280: UDP-N-acetylglucosamine 2-epimerase [K01791; EC 5.1.3.14]
  wecC (PSNIH1_06285): UDP-N-acetyl-D-mannosamine dehydrogenase [K02472; EC 1.1.1.336]
  PSNIH1_11580: autoinducer synthase [K13061; EC 2.3.1.184]
  PSNIH1_11800: flagellar biosynthesis anti-sigma factor FlgM [K02398]

Name of this pathway: Two-component system - Pantoea sp. PSNIH1
KEGG pathway pant02020
Class: Environmental Information Processing > Signal transduction
